A KEGG organism pathway
Organism: Phragmites australis (common reed) (Eukaryotes > Plants > Monocots > Grass family) (part 2 of 2)
Projected from a reference pathway through KEGG orthologs, so not all of it need apply to this organism.

[Reaction sequence 14]
1) Tetrahydrofolate => 5,10-Methylenetetrahydrofolate. 5,10-Methylenetetrahydrofolate + Glycine + H2O <=> Tetrahydrofolate + L-Serine (R00945, EC 2.1.2.1). Catalysed by glycine hydroxymethyltransferase: 133900084, 133906296, 133909279, 133913266, 133915489, 133925504.
2) 5,10-Methylenetetrahydrofolate <=> 5,10-Methenyltetrahydrofolate. 5,10-Methylenetetrahydrofolate + NADP+ <=> 5,10-Methenyltetrahydrofolate + NADPH (R01220, EC 1.5.1.5). Catalysed by methylenetetrahydrofolate dehydrogenase (NADP+) / methenyltetrahydrofolate cyclohydrolase: 133884372, 133901595, 133918247, 133922807, 133928458.
3) 5,10-Methenyltetrahydrofolate <=> 10-Formyltetrahydrofolate. 5,10-Methenyltetrahydrofolate + H2O <=> 10-Formyltetrahydrofolate + H+ (R01655, EC 3.5.4.9). Catalysed by methylenetetrahydrofolate dehydrogenase (NADP+) / methenyltetrahydrofolate cyclohydrolase: 133884372, 133901595, 133918247, 133922807, 133928458.
4) 10-Formyltetrahydrofolate => Tetrahydrofolate. Tetrahydrofolate + Formate + ATP <=> ADP + Orthophosphate + 10-Formyltetrahydrofolate (R00943, EC 6.3.4.3). Catalysed by formate--tetrahydrofolate ligase: 133897273, 133901610.

[Reaction sequence 15]
1) Octanoyl-[acp] => [Lipoyl-carrier protein E2]-N6-octanoyl-L-lysine. Octanoyl-[acp] + Lipoyl-carrier protein E2 <=> [Lipoyl-carrier protein E2]-N6-octanoyl-L-lysine + Acyl-carrier protein (R12427, EC 2.3.1.181). Catalysed by lipoyl(octanoyl) transferase: 133904705, 133906635.
2) [Lipoyl-carrier protein E2]-N6-octanoyl-L-lysine => Enzyme N6-(dihydrolipoyl)lysine. [Lipoyl-carrier protein E2]-N6-octanoyl-L-lysine + [Fe-S] cluster scaffold protein carrying a [4Fe-4S]2+ cluster + 2 S-Adenosyl-L-methionine + 2 Reduced [2Fe-2S] ferredoxin + 8 H+ <=> Enzyme N6-(dihydrolipoyl)lysine + [Fe-S] cluster scaffold protein + 2 Hydrogen sulfide + 4 Fe2+ + 2 L-Methionine + 2 5'-Deoxyadenosine + 2 Oxidized [2Fe-2S] ferredoxin (R12423, EC 2.8.1.8). Catalysed by lipoyl synthase: 133908838, 133924336, 133929866.
3) From the substrate of step 1: Octanoyl-[acp] => [Glycine cleavage system H]-N6-octanoyl-L-lysine. Octanoyl-[acp] + Glycine cleavage system H <=> [Glycine cleavage system H]-N6-octanoyl-L-lysine + Acyl-carrier protein (R12428, EC 2.3.1.181). Catalysed by lipoyl(octanoyl) transferase: 133904705, 133906635; lipoyl(octanoyl) transferase 2: 133891363, 133912397.
4) [Glycine cleavage system H]-N6-octanoyl-L-lysine => Dihydrolipoylprotein. [Glycine cleavage system H]-N6-octanoyl-L-lysine + [Fe-S] cluster scaffold protein carrying a [4Fe-4S]2+ cluster + 2 S-Adenosyl-L-methionine + 2 Reduced [2Fe-2S] ferredoxin + 8 H+ <=> Dihydrolipoylprotein + [Fe-S] cluster scaffold protein + 2 Hydrogen sulfide + 4 Fe2+ + 2 L-Methionine + 2 5'-Deoxyadenosine + 2 Oxidized [2Fe-2S] ferredoxin (R12424, EC 2.8.1.8). Catalysed by lipoyl synthase: 133908838, 133924336, 133929866.

[Reaction sequence 16]
1) L-Glutamate => gamma-L-Glutamyl-L-cysteine. ATP + L-Glutamate + L-Cysteine <=> ADP + Orthophosphate + gamma-L-Glutamyl-L-cysteine (R00894, EC 6.3.2.2). Catalysed by glutamate---cysteine ligase: 133884779, 133928362.
2) gamma-L-Glutamyl-L-cysteine => Glutathione. ATP + gamma-L-Glutamyl-L-cysteine + Glycine <=> ADP + Orthophosphate + Glutathione (R00497, EC 6.3.2.3). Catalysed by glutathione synthase: 133900529, 133906226.

[Reaction sequence 17]
1) Homogentisate + all-trans-Nonaprenyl diphosphate => 2-Methyl-6-solanyl-1,4-benzoquinol. Homogentisate + all-trans-Nonaprenyl diphosphate <=> 2-Methyl-6-solanyl-1,4-benzoquinol + Diphosphate + CO2 (R08782, EC 2.5.1.117). Catalysed by homogentisate solanesyltransferase: 133890768, 133891990.
2) 2-Methyl-6-solanyl-1,4-benzoquinol => Plastoquinol-9. S-Adenosyl-L-methionine + 2-Methyl-6-solanyl-1,4-benzoquinol <=> S-Adenosyl-L-homocysteine + Plastoquinol-9 (R10709, EC 2.1.1.295). Catalysed by MPBQ/MSBQ methyltransferase: 133892054, 133904403, 133906650.

[Reaction sequence 18 (genes listed for only part of it)]
1) Malonyl-[acyl-carrier protein] => Malonyl-[acp] methyl ester. Reaction R09543. No gene is listed for this step.
2) Malonyl-[acp] methyl ester => 3-Ketoglutaryl-[acp] methyl ester. Malonyl-[acp] methyl ester + Malonyl-[acyl-carrier protein] <=> 3-Ketoglutaryl-[acp] methyl ester + CO2 + Acyl-carrier protein (R10115, EC 2.3.1.179). Catalysed by 3-oxoacyl-[acyl-carrier-protein] synthase II: 133887993, 133890803, 133912656, 133915972, 133918567, 133926422, 133930698.
3) 3-Ketoglutaryl-[acp] methyl ester => 3-Hydroxyglutaryl-[acp] methyl ester. 3-Ketoglutaryl-[acp] methyl ester + NADPH + H+ <=> 3-Hydroxyglutaryl-[acp] methyl ester + NADP+ (R10116, EC 1.1.1.100). Catalysed by 3-oxoacyl-[acyl-carrier protein] reductase: 133888597, 133890915, 133890924, 133891699, 133891894, 133901869, 133904503, 133907450, 133907515, 133917750, 133922112, 133924062.
4) 3-Hydroxyglutaryl-[acp] methyl ester => Enoylglutaryl-[acp] methyl ester. 3-Hydroxyglutaryl-[acp] methyl ester <=> Enoylglutaryl-[acp] methyl ester + H2O (R10117, EC 4.2.1.59). Catalysed by 3-hydroxyacyl-[acyl-carrier-protein] dehydratase: 133884093, 133894969, 133928942.
5) Enoylglutaryl-[acp] methyl ester => Glutaryl-[acp] methyl ester. Enoylglutaryl-[acp] methyl ester + NADPH + H+ <=> Glutaryl-[acp] methyl ester + NADP+ (R10118, EC 1.3.1.10). Catalysed by enoyl-[acyl-carrier protein] reductase I: 133886867, 133900555, 133902185.
6) Glutaryl-[acp] methyl ester => 3-Ketopimeloyl-[acp] methyl ester. Glutaryl-[acp] methyl ester + Malonyl-[acyl-carrier protein] <=> 3-Ketopimeloyl-[acp] methyl ester + CO2 + Acyl-carrier protein (R10119, EC 2.3.1.179). Catalysed by 3-oxoacyl-[acyl-carrier-protein] synthase II: 133887993, 133890803, 133912656, 133915972, 133918567, 133926422, 133930698.
7) 3-Ketopimeloyl-[acp] methyl ester => 3-Hydroxypimeloyl-[acp] methyl ester. 3-Ketopimeloyl-[acp] methyl ester + NADPH + H+ <=> 3-Hydroxypimeloyl-[acp] methyl ester + NADP+ (R10120, EC 1.1.1.100). Catalysed by 3-oxoacyl-[acyl-carrier protein] reductase: 133888597, 133890915, 133890924, 133891699, 133891894, 133901869, 133904503, 133907450, 133907515, 133917750, 133922112, 133924062.
8) 3-Hydroxypimeloyl-[acp] methyl ester => Enoylpimeloyl-[acp] methyl ester. 3-Hydroxypimeloyl-[acp] methyl ester <=> Enoylpimeloyl-[acp] methyl ester + H2O (R10121, EC 4.2.1.59). Catalysed by 3-hydroxyacyl-[acyl-carrier-protein] dehydratase: 133884093, 133894969, 133928942.
9) Enoylpimeloyl-[acp] methyl ester => Pimeloyl-[acyl-carrier protein] methyl ester. Enoylpimeloyl-[acp] methyl ester + NADPH + H+ <=> Pimeloyl-[acyl-carrier protein] methyl ester + NADP+ (R10122, EC 1.3.1.10). Catalysed by enoyl-[acyl-carrier protein] reductase I: 133886867, 133900555, 133902185.
10) Pimeloyl-[acyl-carrier protein] methyl ester => Pimeloyl-[acyl-carrier protein]. Reaction R09725. No gene is listed for this step.

[Reaction sequence 19 (genes listed for only part of it)]
1) L-Glutamyl-tRNA(Glu) => (S)-4-Amino-5-oxopentanoate. Reaction R04109 (133904126, 133906994), as in step 2 of reaction sequence 1.
2) (S)-4-Amino-5-oxopentanoate => 5-Aminolevulinate. Reaction R02272 (133884591, 133929125), as in step 3 of reaction sequence 1.
3) 5-Aminolevulinate => Porphobilinogen. Reaction R00036 (133927344, 133931332), as in step 4 of reaction sequence 1.
4) Porphobilinogen => Hydroxymethylbilane. Reaction R00084 (133918433, 133922607), as in step 5 of reaction sequence 1.
5) Hydroxymethylbilane => Uroporphyrinogen III. Reaction R03165 (133916799), as in step 6 of reaction sequence 1.
6) Uroporphyrinogen III => Coproporphyrinogen III. Reaction R03197 (133912468, 133916108, 133916145), as in step 7 of reaction sequence 1.
7) Coproporphyrinogen III => Coproporphyrin III. Coproporphyrinogen III + 3 Oxygen <=> Coproporphyrin III + 3 Hydrogen peroxide (R04178, EC 1.3.3.15). Catalysed by protoporphyrinogen/coproporphyrinogen III oxidase: 133888558, 133910321.
8) Coproporphyrin III => Fe-coproporphyrin III. Fe-coproporphyrin III + 2 H+ <=> Coproporphyrin III + Fe2+ (R11329, EC 4.99.1.9). Catalysed by protoporphyrin/coproporphyrin ferrochelatase: 133897230, 133901770, 133919098, 133921962.
9) Fe-coproporphyrin III => Heme. Reaction R11522. No gene is listed for this step.

[Reaction sequence 20 (genes listed for only part of it)]
1) L-Glutamyl-tRNA(Glu) => (S)-4-Amino-5-oxopentanoate. Reaction R04109 (133904126, 133906994), as in step 2 of reaction sequence 1.
2) (S)-4-Amino-5-oxopentanoate => 5-Aminolevulinate. Reaction R02272 (133884591, 133929125), as in step 3 of reaction sequence 1.
3) 5-Aminolevulinate => Porphobilinogen. Reaction R00036 (133927344, 133931332), as in step 4 of reaction sequence 1.
4) Porphobilinogen => Hydroxymethylbilane. Reaction R00084 (133918433, 133922607), as in step 5 of reaction sequence 1.
5) Hydroxymethylbilane => Uroporphyrinogen III. Reaction R03165 (133916799), as in step 6 of reaction sequence 1.
6) Uroporphyrinogen III => Precorrin 2. 2 S-Adenosyl-L-methionine + Uroporphyrinogen III <=> 2 S-Adenosyl-L-homocysteine + Precorrin 2 (R03194, EC 2.1.1.107). Catalysed by uroporphyrin-III C-methyltransferase: 133916370.
7) Precorrin 2 => Sirohydrochlorin. Reaction R03947. No gene is listed for this step.
8) Sirohydrochlorin => Siroheme. Siroheme + 2 H+ <=> Fe2+ + Sirohydrochlorin (R02864, EC 4.99.1.4). Catalysed by sirohydrochlorin ferrochelatase: 133918819, 133922250.

[Reaction sequence 21 (genes listed for only part of it)]
1) 4-Hydroxybenzoate + all-trans-Polyprenyl diphosphate => 4-Hydroxy-3-polyprenylbenzoate. all-trans-Polyprenyl diphosphate + 4-Hydroxybenzoate <=> 4-Hydroxy-3-polyprenylbenzoate + Diphosphate (R05000, EC 2.5.1.39). Catalysed by 4-hydroxybenzoate polyprenyltransferase: 133920854.
2) 4-Hydroxy-3-polyprenylbenzoate => 3,4-Dihydroxy-5-polyprenylbenzoate. 4-Hydroxy-3-polyprenylbenzoate + 2 Reduced [2Fe-2S] ferredoxin + Oxygen + 2 H+ <=> 3,4-Dihydroxy-5-polyprenylbenzoate + 2 Oxidized [2Fe-2S] ferredoxin + H2O (R08770, EC 1.14.15.45). Catalysed by 4-hydroxy-3-polyprenylbenzoate 5-hydroxylase / 2-methoxy-6-polyprenylphenol 4-hydroxylase: 133913740, 133915047.
3) 3,4-Dihydroxy-5-polyprenylbenzoate => 3-Methoxy-4-hydroxy-5-polyprenylbenzoate. 3,4-Dihydroxy-5-polyprenylbenzoate + S-Adenosyl-L-methionine <=> 3-Methoxy-4-hydroxy-5-polyprenylbenzoate + S-Adenosyl-L-homocysteine (R08771, EC 2.1.1.114). Catalysed by polyprenyldihydroxybenzoate methyltransferase / 3-demethylubiquinol 3-O-methyltransferase: 133926258, 133930847.
4) 3-Methoxy-4-hydroxy-5-polyprenylbenzoate => 2-Polyprenyl-6-methoxyphenol. 3-Methoxy-4-hydroxy-5-polyprenylbenzoate <=> 2-Polyprenyl-6-methoxyphenol + CO2 (R08772, EC 4.1.1.130). Catalysed by 4-hydroxy-3-methoxy-5-polyprenylbenzoate decarboxylase: 133925233.
5) 2-Polyprenyl-6-methoxyphenol => 2-Methoxy-6-all-trans-polyprenyl-1,4-benzoquinol. 2-Polyprenyl-6-methoxyphenol + 2 Reduced [2Fe-2S] ferredoxin + Oxygen + 2 H+ <=> 2-Methoxy-6-all-trans-polyprenyl-1,4-benzoquinol + 2 Oxidized [2Fe-2S] ferredoxin + H2O (R13426, EC 1.14.15.46). Catalysed by 4-hydroxy-3-polyprenylbenzoate 5-hydroxylase / 2-methoxy-6-polyprenylphenol 4-hydroxylase: 133913740, 133915047.
6) 2-Methoxy-6-all-trans-polyprenyl-1,4-benzoquinol => 5-Methoxy-2-methyl-3-(all-trans-polyprenyl)benzene-1,4-diol. S-Adenosyl-L-methionine + 2-Methoxy-6-all-trans-polyprenyl-1,4-benzoquinol <=> S-Adenosyl-L-homocysteine + 5-Methoxy-2-methyl-3-(all-trans-polyprenyl)benzene-1,4-diol (R09737, EC 2.1.1.201). Catalysed by 2-methoxy-6-polyprenyl-1,4-benzoquinol methylase: 133909704, 133929945.
7) 5-Methoxy-2-methyl-3-(all-trans-polyprenyl)benzene-1,4-diol => 2-Polyprenyl-3-methyl-6-methoxy-1,4-benzoquinone. Reaction R13456. No gene is listed for this step.
8) 2-Polyprenyl-3-methyl-6-methoxy-1,4-benzoquinone => 2-Polyprenyl-3-methyl-5-hydroxy-6-methoxy-1,4-benzoquinone. Reaction R13408. No gene is listed for this step.
9) 2-Polyprenyl-3-methyl-5-hydroxy-6-methoxy-1,4-benzoquinone => Ubiquinone. 2-Polyprenyl-3-methyl-5-hydroxy-6-methoxy-1,4-benzoquinone + S-Adenosyl-L-methionine <=> Ubiquinone + S-Adenosyl-L-homocysteine (R08781, EC 2.1.1.64). Catalysed by polyprenyldihydroxybenzoate methyltransferase / 3-demethylubiquinol 3-O-methyltransferase: 133926258, 133930847.

[Reaction sequence 22 (genes listed for only part of it)]
1) D-Glucose 1-phosphate => UDP-glucose. UTP + D-Glucose 1-phosphate <=> Diphosphate + UDP-glucose (R00289, EC 2.7.7.9). Catalysed by UTP--glucose-1-phosphate uridylyltransferase: 133897092, 133901273, 133922824.
2) UDP-glucose => UDP-glucuronate. UDP-glucose + H2O + 2 NAD+ <=> UDP-glucuronate + 2 NADH + 2 H+ (R00286, EC 1.1.1.22). Catalysed by UDPglucose 6-dehydrogenase: 133891007, 133896008, 133898935, 133911887, 133913352, 133914257, 133915409, 133916662.
3) UDP-glucuronate => beta-D-Glucuronoside. Reaction R01383. No gene is listed for this step.
4) beta-D-Glucuronoside => D-Glucuronate. Reaction R01478. No gene is listed for this step.
5) D-Glucuronate => L-Gulonate. L-Gulonate + NADP+ <=> D-Glucuronate + NADPH + H+ (R01481, EC 1.1.1.2). Catalysed by alcohol dehydrogenase (NADP+): 133909146, 133924474, 133929004, 133929005, 133929070.
6) L-Gulonate => L-Gulono-1,4-lactone. Reaction R02933. No gene is listed for this step.
7) L-Gulono-1,4-lactone => Ascorbate. L-Gulono-1,4-lactone + Oxygen <=> L-xylo-Hexulonolactone + Hydrogen peroxide (R03184, EC 1.1.3.8). Catalysed by L-gulonolactone oxidase: 133899656, 133912783, 133918801, 133922779. Then: Ascorbate <=> L-xylo-Hexulonolactone (R00647). Non-enzymatic. Alternatively: L-Gulono-1,4-lactone + Oxygen <=> Ascorbate + Hydrogen peroxide (R10053, EC 1.1.3.8). Catalysed by L-gulonolactone oxidase: 133899656, 133912783, 133918801, 133922779.

[Reaction sequence 23 (genes listed for only part of it)]
1) L-Valine <=> 3-Methyl-2-oxobutanoic acid. L-Valine + 2-Oxoglutarate <=> 3-Methyl-2-oxobutanoic acid + L-Glutamate (R01214, EC 2.6.1.42). Catalysed by branched-chain amino acid aminotransferase: 133903592, 133907291, 133911960, 133916591, 133924745.
2) 3-Methyl-2-oxobutanoic acid => 2-Dehydropantoate. 5,10-Methylenetetrahydrofolate + 3-Methyl-2-oxobutanoic acid + H2O <=> Tetrahydrofolate + 2-Dehydropantoate (R01226, EC 2.1.2.11). Catalysed by 3-methyl-2-oxobutanoate hydroxymethyltransferase: 133892563, 133924996.
3) 2-Dehydropantoate => (R)-Pantoate. Reaction R02472. No gene is listed for this step.
4) New starting compound: L-Aspartate => beta-Alanine. Reaction R00489. No gene is listed for this step.
5) (R)-Pantoate + beta-Alanine => Pantothenate. ATP + (R)-Pantoate + beta-Alanine <=> AMP + Diphosphate + Pantothenate (R02473, EC 6.3.2.1). Catalysed by pantoate--beta-alanine ligase: 133903746.

[Further reactions]
* 2-Oxo-3-hydroxy-4-phosphobutanoate <=> O-Phospho-4-hydroxy-L-threonine. O-Phospho-4-hydroxy-L-threonine + 2-Oxoglutarate <=> 2-Oxo-3-hydroxy-4-phosphobutanoate + L-Glutamate (R05085, EC 2.6.1.52). Catalysed by phosphoserine aminotransferase: 133911628, 133916890.
* Pyridoxine phosphate => Pyridoxal phosphate. Pyridoxine phosphate + Oxygen <=> Hydrogen peroxide + Pyridoxal phosphate (R00278, EC 1.4.3.5). Catalysed by pyridoxamine 5'-phosphate oxidase: 133911403.
* L-Glutamine => Carbamoyl phosphate. 2 ATP + L-Glutamine + HCO3- + H2O <=> 2 ADP + Orthophosphate + L-Glutamate + Carbamoyl phosphate (R00575, EC 6.3.5.5). Catalysed by carbamoyl-phosphate synthase large subunit: 133904966, 133914507; carbamoyl-phosphate synthase small subunit: 133919639, 133921415.
* Carbamoyl phosphate => N-Carbamoyl-L-aspartate. Carbamoyl phosphate + L-Aspartate <=> Orthophosphate + N-Carbamoyl-L-aspartate (R01397, EC 2.1.3.2). Catalysed by aspartate carbamoyltransferase catalytic subunit: 133896494, 133899578.
* N-Carbamoyl-L-aspartate => (S)-Dihydroorotate. (S)-Dihydroorotate + H2O <=> N-Carbamoyl-L-aspartate (R01993, EC 3.5.2.3). Catalysed by dihydroorotase: 133908725, 133920559.
* (S)-Dihydroorotate => Orotate. (S)-Dihydroorotate + Quinone <=> Orotate + Hydroquinone (R01868, EC 1.3.5.2). Catalysed by dihydroorotate dehydrogenase: 133889659, 133925259.
* Orotate + 5-Phospho-alpha-D-ribose 1-diphosphate => Orotidine 5'-phosphate. Orotidine 5'-phosphate + Diphosphate <=> Orotate + 5-Phospho-alpha-D-ribose 1-diphosphate (R01870, EC 2.4.2.10). Catalysed by uridine monophosphate synthetase: 133928352, 133928363.
* Orotidine 5'-phosphate => UMP. Orotidine 5'-phosphate <=> UMP + CO2 (R00965, EC 4.1.1.23). Catalysed by uridine monophosphate synthetase: 133928352, 133928363.
* 3-Aminopropanal => beta-Alanine. 3-Aminopropanal + NAD+ + H2O <=> beta-Alanine + NADH + H+ (R00904, EC 1.2.1.3). Catalysed by aldehyde dehydrogenase (NAD+): 133886236, 133890706, 133900844, 133919421, 133920449, 133921316, 133923597, 133926658, 133930464.
* 8-Amino-7-(carboxyamino)nonanoate => Dethiobiotin. 8-Amino-7-(carboxyamino)nonanoate + ATP <=> Dethiobiotin + ADP + Orthophosphate (R12934, EC 6.3.3.3). Catalysed by bifunctional dethiobiotin synthetase / spermidine---8-amino-7-oxononanoate transaminase: 133899473.
* D-Ribose 5-phosphate + D-Glyceraldehyde 3-phosphate + L-Glutamine => Pyridoxal phosphate. D-Ribose 5-phosphate + D-Glyceraldehyde 3-phosphate + L-Glutamine <=> Pyridoxal phosphate + L-Glutamate + 3 H2O + Orthophosphate (R10089, EC 4.3.3.6). Catalysed by pyridoxal 5'-phosphate synthase pdxS subunit: 133887125, 133890496, 133900389; pyridoxal 5'-phosphate synthase pdxT subunit: 133918298, 133922737.
* Chorismate => 4-Amino-4-deoxychorismate. Chorismate + L-Glutamine <=> 4-Amino-4-deoxychorismate + L-Glutamate (R01716, EC 2.6.1.85). Catalysed by para-aminobenzoate synthetase: 133927322, 133931379.
* 4-Amino-4-deoxychorismate => 4-Aminobenzoate. 4-Amino-4-deoxychorismate <=> 4-Aminobenzoate + Pyruvate (R05553, EC 4.1.3.38). Catalysed by 4-amino-4-deoxychorismate lyase: 133885193, 133891997, 133918774.
* Phylloquinone => Phylloquinol. Phylloquinone + NADH + H+ <=> Phylloquinol + NAD+ (R03816, EC 1.6.5.2). Catalysed by NAD(P)H dehydrogenase (quinone): 133884596, 133890825, 133907736, 133908896, 133922185, 133929165.
* Heme => Heme O. Heme + H2O + trans,trans-Farnesyl diphosphate <=> Heme O + Diphosphate (R07411, EC 2.5.1.141). Catalysed by heme o synthase: 133903469, 133913286.
* Heme O => Heme A. Heme O + H2O + 2 Acceptor <=> Heme A + 2 Reduced acceptor (R07412, EC 1.17.99.9). Catalysed by heme a synthase: 133895681, 133899589.
* GTP => 7,8-Dihydroneopterin 3'-triphosphate. GTP + H2O <=> 7,8-Dihydroneopterin 3'-triphosphate + Formate (R00424, EC 3.5.4.16). Catalysed by GTP cyclohydrolase IA: 133888078, 133925176.
* 4-Methyl-5-(2-phosphooxyethyl)thiazole + 4-Amino-5-hydroxymethyl-2-methylpyrimidine diphosphate => Thiamin monophosphate. 4-Amino-5-hydroxymethyl-2-methylpyrimidine diphosphate + 4-Methyl-5-(2-phosphooxyethyl)thiazole <=> Diphosphate + Thiamin monophosphate (R03223, EC 2.5.1.3). Catalysed by hydroxymethylpyrimidine kinase / phosphomethylpyrimidine kinase / thiamine-phosphate diphosphorylase: 133904934.
* Menaquinone => Menaquinol. Menaquinone + H+ + NADH <=> Menaquinol + NAD+ (R02964, EC 1.6.5.2). Catalysed by NAD(P)H dehydrogenase (quinone): 133884596, 133890825, 133907736, 133908896, 133922185, 133929165.
* NAD+ => NADP+. ATP + NAD+ <=> ADP + NADP+ (R00104, EC 2.7.1.23). Catalysed by NAD+ kinase: 133884413, 133886175, 133896663, 133900965, 133902408, 133909628, 133928978.
* Dihydrofolate <=> Folate. Dihydrofolate + NAD+ <=> Folate + NADH + H+ (R02235, EC 1.5.1.3). Catalysed by dihydrofolate reductase / thymidylate synthase: 133886948, 133900423.
* Folate => Tetrahydrofolate. Tetrahydrofolate + 2 NAD+ <=> Folate + 2 NADH + 2 H+ (R00937, EC 1.5.1.3). Catalysed by dihydrofolate reductase / thymidylate synthase: 133886948, 133900423.
* Tetrahydrofolate <=> THF-L-glutamate. ATP + Tetrahydrofolate + L-Glutamate <=> ADP + Orthophosphate + THF-L-glutamate (R00942, EC 6.3.2.17). Catalysed by folylpolyglutamate synthase: 133907101, 133911380.
* Folate => Tetrahydrofolate. Tetrahydrofolate + 2 NADP+ <=> Folate + 2 NADPH + 2 H+ (R00940, EC 1.5.1.3). Catalysed by dihydrofolate reductase / thymidylate synthase: 133886948, 133900423.
* Dihydrofolate <=> Folate. Dihydrofolate + NADP+ <=> Folate + NADPH + H+ (R02236, EC 1.5.1.3). Catalysed by dihydrofolate reductase / thymidylate synthase: 133886948, 133900423.
* UDP-glucuronate <=> UDP-D-galacturonate (R01385, EC 5.1.3.6). Catalysed by UDP-glucuronate 4-epimerase: 133895728, 133897624, 133901215, 133912050, 133916517, 133919967, 133921042, 133926387, 133930720.
* 4-Amino-5-hydroxymethyl-2-methylpyrimidine => 4-Amino-2-methyl-5-(phosphooxymethyl)pyrimidine. ATP + 4-Amino-5-hydroxymethyl-2-methylpyrimidine <=> ADP + 4-Amino-2-methyl-5-(phosphooxymethyl)pyrimidine (R03471, EC 2.7.1.49). Catalysed by hydroxymethylpyrimidine kinase / phosphomethylpyrimidine kinase / thiamine-phosphate diphosphorylase: 133904934.
* 5-(2-Hydroxyethyl)-4-methylthiazole => 4-Methyl-5-(2-phosphooxyethyl)thiazole. ATP + 5-(2-Hydroxyethyl)-4-methylthiazole <=> ADP + 4-Methyl-5-(2-phosphooxyethyl)thiazole (R04448, EC 2.7.1.50). Catalysed by hydroxyethylthiazole kinase: 133912064.
* Enzyme N6-(dihydrolipoyl)lysine <=> Enzyme N6-(lipoyl)lysine. Enzyme N6-(dihydrolipoyl)lysine + NAD+ <=> Enzyme N6-(lipoyl)lysine + NADH + H+ (R07618, EC 1.8.1.4). Catalysed by dihydrolipoyl dehydrogenase: 133885771, 133900788, 133900902, 133911446, 133911664, 133928489, 133928500.
* Pyridoxal <=> Pyridoxal phosphate. Pyridoxal phosphate + H2O <=> Pyridoxal + Orthophosphate (R00173, EC 3.1.3.74). Catalysed by pyridoxal phosphate phosphatase PHOSPHO2: 133906379, 133917420.
* Pyridoxal <=> Pyridoxal phosphate. ATP + Pyridoxal <=> ADP + Pyridoxal phosphate (R00174, EC 2.7.1.35). Catalysed by pyridoxine kinase: 133904734, 133906155.
* L-Methionine => S-Adenosyl-L-methionine. Orthophosphate + Diphosphate + S-Adenosyl-L-methionine <=> ATP + L-Methionine + H2O (R00177, EC 2.5.1.6). Catalysed by S-adenosylmethionine synthetase: 133884278, 133900737, 133910659, 133911401, 133928386.
* Nicotinamide => Nicotinate. Nicotinamide + H2O <=> Nicotinate + Ammonia (R01268, EC 3.5.1.19). Catalysed by nicotinamidase: 133919244; nicotinamidase: 133888094.
* Nicotinate => Nicotinate D-ribonucleotide. Nicotinate D-ribonucleotide + Diphosphate + ADP + Orthophosphate <=> Nicotinate + 5-Phospho-alpha-D-ribose 1-diphosphate + ATP + H2O + H+ (R01724, EC 6.3.4.21). Catalysed by nicotinate phosphoribosyltransferase: 133888220, 133915052.
* Pyridoxine <=> Pyridoxine phosphate. ATP + Pyridoxine <=> ADP + Pyridoxine phosphate (R01909, EC 2.7.1.35). Catalysed by pyridoxine kinase: 133904734, 133906155.
* Pyridoxine <=> Pyridoxine phosphate. Pyridoxine + Orthophosphate <=> Pyridoxine phosphate + H2O (R01911, EC 3.1.3.74). Catalysed by pyridoxal phosphate phosphatase PHOSPHO2: 133906379, 133917420.
* 3-(4-Hydroxyphenyl)pyruvate => Homogentisate. 3-(4-Hydroxyphenyl)pyruvate + Oxygen <=> Homogentisate + CO2 (R02521, EC 1.13.11.27). Catalysed by 4-hydroxyphenylpyruvate dioxygenase: 133918428, 133922614.
* L-Cysteine => [Enzyme]-S-sulfanylcysteine. [Enzyme]-cysteine + L-Cysteine <=> [Enzyme]-S-sulfanylcysteine + L-Alanine (R07460, EC 2.8.1.7). Catalysed by cysteine desulfurase: 133897150, 133901639.
* THF-polyglutamate <=> THF-polyglutamate. ATP + THF-polyglutamate(n) + L-Glutamate <=> ADP + Orthophosphate + THF-polyglutamate(n+1) (R04241, EC 6.3.2.17). Catalysed by folylpolyglutamate synthase: 133907101, 133911380.
* THF-polyglutamate => Tetrahydrofolate. THF-polyglutamate + (n-1) H2O <=> Tetrahydrofolate + (n-1) L-Glutamate (R04242, EC 3.4.19.9). Catalysed by gamma-glutamyl hydrolase: 133929231.

This pathway is Biosynthesis of cofactors - Phragmites australis (common reed).
KEGG pathway paua01240

[Modules complete in this genome]
* Tocopherol/tocotorienol biosynthesis, homogentisate + phytyl/geranylgeranyl-PP => tocopherol/tocotorienol (M00112)
* Riboflavin biosynthesis, plants and bacteria, GTP => riboflavin/FMN/FAD (M00125)
* Tetrahydrofolate biosynthesis, GTP => THF (M00126)
* Adenine ribonucleotide biosynthesis, IMP => ADP,ATP (M00049)
* Pyrimidine ribonucleotide biosynthesis, UMP => UDP/UTP,CDP/CTP (M00052)
* C1-unit interconversion, prokaryotes (M00140)
* Ascorbate biosynthesis, plants, fructose-6P => ascorbate (M00114)
* NAD biosynthesis, aspartate => quinolinate => NAD (M00115)
* Glutathione biosynthesis, glutamate => glutathione (M00118)
* Coenzyme A biosynthesis, pantothenate => CoA (M00120)
* Heme biosynthesis, plants and bacteria, glutamate => heme (M00121)
* Biotin biosynthesis, pimeloyl-ACP/CoA => biotin (M00123)
* Lipoic acid biosynthesis, plants and bacteria, octanoyl-ACP => dihydrolipoyl-E2/H (M00881)
* Lipoic acid biosynthesis, eukaryotes, octanoyl-ACP => dihydrolipoyl-H (M00882)
* Molybdenum cofactor biosynthesis, GTP => molybdenum cofactor (M00880)
* Phylloquinone biosynthesis, chorismate (+ phytyl-PP) => phylloquinol (M00932)
* Plastoquinone biosynthesis, homogentisate + solanesyl-PP => plastoquinol (M00933)
* Pyridoxal phosphate biosynthesis, R5P + glyceraldehyde-3P + glutamine => pyridoxal-P (M00916)
* Thiamine biosynthesis, plants, AIR (+ NAD+) => TMP/thiamine/TPP (M00897)
